Folate biosynthesis in Lactobacillus plantarum (strain JDM1)
Subsystem of Path2Models BMID000000141915, a genome-scale metabolic model of Lactobacillus plantarum (strain JDM1). It holds 24 reactions and 17 genes.
The model assigns no subsystems; reactions are grouped by the KEGG pathway of their KEGG reaction, so a group may be only a fragment of its pathway. Arrows are two-way because the pipeline did not curate directions.

reaction | equation | compartment | EC | gene rule | PMID
dihydrofolate:NAD+ oxidoreductase | H(+) + NADH(2-) + folate <-> dihydrofolate(2-) + NAD(+) | intracellular | 1.5.1.3 | JDM1_1571 | -
5,6,7,8-tetrahydrofolate:NAD+ oxidoreductase | H(+) + NADH(2-) + dihydrofolate(2-) <-> (6S)-5,6,7,8-tetrahydrofolate + NAD(+) | intracellular | 1.5.1.3 | JDM1_1571 | -
5,6,7,8-tetrahydrofolate:NAD+ oxidoreductase | 2 H(+) + 2 NADH(2-) + folate <-> (6S)-5,6,7,8-tetrahydrofolate + 2 NAD(+) | intracellular | 1.5.1.3 | JDM1_1571 | -
5,6,7,8-tetrahydrofolate:NADP+ oxidoreductase | H(+) + dihydrofolate(2-) + NADPH <-> NADP(+) + (6S)-5,6,7,8-tetrahydrofolate | intracellular | 1.5.1.3 | JDM1_1571 or MetaCyc_GHFY_1611_MONOMER | -
dihydrofolate:NADP+ oxidoreductase | H(+) + NADPH + folate <-> dihydrofolate(2-) + NADP(+) | intracellular | 1.5.1.3 | JDM1_1571 | -
7,8-dihydropteroate:L-glutamate ligase (ADP-forming) | H(+) + dihydrofolate(2-) + ADP + phosphate <-> ATP + L-glutamate + 7,8-dihydropteroate | intracellular | 6.3.2.12, 6.3.2.17 | JDM1_1941 or JDM1_2648 or MetaCyc_GHFY_2009_MONOMER | -
2-amino-4-hydroxy-6-hydroxymethyl-7,8-dihydropteridine-diphosphate:4-aminobenzoate 2-amino-4-hydroxydihydropteridine-6-methenyltransferase | 2-Amino-4-hydroxy-6-hydroxymethyl-7,8-dihydropteridine diphosphate + 4-aminobenzoate <-> diphosphate(3-) + 7,8-dihydropteroate | intracellular | 2.5.1.15 | JDM1_2646 or MetaCyc_GHFY_2720_MONOMER | -
2-amino-4-hydroxy-6-hydroxymethyl-7,8-dihydropteridine:4-aminobenzoate 2-amino-4-hydroxydihydropteridine-6-methenyltransferase | H2O + 7,8-dihydropteroate <-> 4-aminobenzoate + 2-amino-6-(hydroxymethyl)-7,8-dihydropteridin-4-ol | intracellular | 2.5.1.15 | JDM1_2646 | -
ATP:2-amino-4-hydroxy-6-hydroxymethyl-7,8-dihydropteridine 6'-pyrophosphotransferase | H(+) + 2-Amino-4-hydroxy-6-hydroxymethyl-7,8-dihydropteridine diphosphate + AMP <-> ATP + 2-amino-6-(hydroxymethyl)-7,8-dihydropteridin-4-ol | intracellular | 2.7.6.3 | JDM1_2650 or MetaCyc_GHFY_2724_MONOMER | -
2-amino-4-hydroxy-6-(D-erythro-1,2,3-trihydroxypropyl)-7,8-dihydropteridine glycolaldehyde-lyase | 7,8-dihydroneopterin <-> glycolaldehyde + 2-amino-6-(hydroxymethyl)-7,8-dihydropteridin-4-ol | intracellular | 4.1.2.25 | JDM1_2651 or MetaCyc_GHFY_2725_MONOMER | -
GTP 8,9-lyase (cyclic pyranopterin monophosphate-forming) | H2O + GTP <-> diphosphate(3-) + cyclic pyranopterin monophosphate hydrate | intracellular | 4.1.99.18 | JDM1_1236 or JDM1_1248 | -
R09395 | cyclic pyranopterin monophosphate hydrate + 2 a sulfur acceptor <-> Molybdopterin | intracellular | - | JDM1_1234 or JDM1_1235 | -
R04638 | H2O + 7,8-dihydroneopterin 3'-triphosphate(4-) <-> H(+) + diphosphate(3-) + 7,8-dihydroneopterin 3'-phosphate(2-) | intracellular | 3.6.1.-, 3.6.1.n4 | - | -
R04621 | phosphate + 7,8-dihydroneopterin <-> 7,8-dihydroneopterin 3'-phosphate(2-) + H2O | intracellular | 3.6.1.- | - | -
Tetrahydrofolyl-[Glu](n):L-glutamate gamma-ligase (ADP-forming) | Tetrahydrofolyl-[Glu](n) + ATP + L-glutamate <-> Tetrahydrofolyl-[Glu](n) + ADP + phosphate | intracellular | 6.3.2.17 | JDM1_1941 or JDM1_2648 | -
Tetrahydrofolate:L-glutamate gamma-ligase (ADP-forming) | ATP + (6S)-5,6,7,8-tetrahydrofolate + L-glutamate <-> a tetrahydrofolate-glutamate + ADP + phosphate | intracellular | 6.3.2.17 | JDM1_1941 or JDM1_2648 | -
5,6,7,8-tetrahydrofolate:NADP+ oxidoreductase | 2 H(+) + 2 NADPH + folate <-> 2 NADP(+) + (6S)-5,6,7,8-tetrahydrofolate | intracellular | 1.5.1.3 | JDM1_1571 | -
7-aminomethyl-7-carbaguanine:NADP+ oxidoreductase | 3 H(+) + 7-cyano-7-deazaguanine + 2 NADPH <-> 7-ammoniomethyl-7-deazaguanine + 2 NADP(+) | intracellular | 1.7.1.13 | - | -
GTP 8,9-hydrolase | H(+) + H2O + GTP <-> Formamidopyrimidine nucleoside triphosphate | intracellular | 3.5.4.16 | JDM1_2649 | -
formamidopyrimidine nucleoside triphosphate amidohydrolase | H2O + Formamidopyrimidine nucleoside triphosphate <-> 2 H(+) + formate + triaminopyrimidine triphosphate | intracellular | 3.5.4.16 | JDM1_2649 | -
2,5-Diaminopyrimidine nucleoside triphosphate mutase | H(+) + triaminopyrimidine triphosphate <-> 2,5-Diamino-6-(5'-triphosphoryl-3',4'-trihydroxy-2'-oxopentyl)- amino-4-oxopyrimidine | intracellular | 3.5.4.16 | JDM1_2649 | -
2-Amino-4-hydroxy-6-(erythro-1,2,3-trihydroxypropyl) dihydropteridine triphosphate hydrolase | H(+) + H2O + 7,8-dihydroneopterin 3'-triphosphate(4-) <-> 2,5-Diamino-6-(5'-triphosphoryl-3',4'-trihydroxy-2'-oxopentyl)- amino-4-oxopyrimidine | intracellular | 3.5.4.16 | JDM1_2649 | -
2-amino-4-hydroxy-6-(erythro-1,2,3-trihydroxypropyl) dihydropteridine triphosphate lyase | H(+) + triphosphate(4-) + 6-pyruvoyl-5,6,7,8-tetrahydropterin <-> H(+) + 7,8-dihydroneopterin 3'-triphosphate(4-) | intracellular | 4.2.3.12 | JDM1_0062 | -
7,8-dihydroneopterin 3'-triphosphate acetaldehyde-lyase (6-carboxy-5,6,7,8-tetrahydropterin and triphosphate-forming) | H(+) + H2O + 7,8-dihydroneopterin 3'-triphosphate(4-) <-> 2 H(+) + 6-carboxy-5,6,7,8-tetrahydropterin + triphosphate(4-) + acetaldehyde | intracellular | 4.1.2.50 | JDM1_0062 | -

Genes: JDM1_1571, MetaCyc_GHFY_1611_MONOMER, JDM1_1941, JDM1_2648, MetaCyc_GHFY_2009_MONOMER, JDM1_2646, MetaCyc_GHFY_2720_MONOMER, JDM1_2650, MetaCyc_GHFY_2724_MONOMER, JDM1_2651, MetaCyc_GHFY_2725_MONOMER, JDM1_2649, JDM1_0062, JDM1_1236, JDM1_1248, JDM1_1234, JDM1_1235